Nostoc-punctiforme (paromita98/RECONSTRUCTION-OF-GENOME-SCALE-METABOLIC-MODEL): pyrimidine deoxyribonucleotides dephosphorylation
Organism: Nostoc punctiforme
15 reactions.

1. NAD+ phosphohydrolase, EC 3.6.1.9, 3.6.1.19
   H2O + NAD -> 2 H+ + AMP + Nicotinamide ribonucleotide  (cytosol)

2. FAD nucleotidohydrolase, EC 3.6.1.9, 3.6.1.19
   H2O + FAD -> 2 H+ + AMP + FMN  (cytosol)

3. UDP-glucose glucophosphohydrolase, EC 3.6.1.9, 3.6.1.19
   H2O + UDP-glucose -> 2 H+ + UMP + Glucose-1-phosphate  (cytosol)

4. GTP diphosphohydrolase (diphosphate-forming), EC 3.6.1.9, 3.6.1.19
   H2O + GTP -> PPi + 2 H+ + GMP  (cytosol)

5. 3'-phosphoadenylyl-sulfate sulfohydrolase, EC 3.6.1.9, 3.6.1.19
   H2O + 3-phosphoadenylylsulfate -> 2 H+ + Adenosine 3-5-bisphosphate + Sulfate  (cytosol)

6. Uridine triphosphate pyrophosphohydrolase, EC 3.6.1.9, 3.6.1.19
   H2O + UTP -> PPi + 2 H+ + UMP  (cytosol)

7. Inosine 5'-triphosphate pyrophosphohydrolase, EC 3.6.1.9, 3.6.1.19
   H2O + ITP -> PPi + 2 H+ + IMP  (cytosol)

8. 2'-Deoxyguanosine 5'-triphosphate diphosphohydrolase, EC 3.6.1.9, 3.6.1.19
   H2O + dGTP -> PPi + 2 H+ + dGMP  (cytosol)

9. dUTP nucleotidohydrolase, EC 3.6.1.9, 3.6.1.19
   H2O + dUTP -> PPi + 2 H+ + dUMP  (cytosol)

10. XTP pyrophosphohydrolase, EC 3.6.1.9, 3.6.1.19
   H2O + XTP -> PPi + 2 H+ + XMP  (cytosol)

11. Deamino-NAD+ nucleotidohydrolase, EC 3.6.1.9, 3.6.1.19
   H2O + Deamido-NAD -> 2 H+ + AMP + Nicotinate ribonucleotide  (cytosol)

12. Dephospho-CoA nucleotidohydrolase, EC 3.6.1.9, 3.6.1.19
   H2O + Dephospho-CoA -> 2 H+ + AMP + Phosphopantetheine  (cytosol)

13. 2'-Deoxyinosine-5'-triphosphate pyrophosphohydrolase, EC 3.6.1.9, 3.6.1.19
   H2O + dITP -> PPi + 2 H+ + dIMP  (cytosol)

14. Dinucleotide nucleotidohydrolase, EC 3.6.1.9, 3.6.1.19
   H2O + Dinucleotide -> 2 Mononucleotide  (cytosol)

15. inosine triphosphate pyrophosphatase, EC 3.6.1.9, 3.6.1.19
   H2O + 6-Thioinosine-5'-triphosphate -> PPi + H+ + 6-Thioinosine 5'-monophosphate  (cytosol)